A KEGG organism pathway
Organism: Microbacterium sp. BH-3-3-3 (Prokaryotes > Bacteria > Actinomycetota > Microbacterium)
The steps and any description are KEGG's general ones. This genome's genes are matched to them by orthology.

Reaction sequence 1
Step 1: Acetyl-CoA + Oxaloacetate <=> Citrate. Citrate + CoA <=> Acetyl-CoA + H2O + Oxaloacetate (R00351, EC 2.3.3.1). Catalysed by citrate synthase: BJP65_15430, BJP65_08285, BJP65_08290.
Step 2: Citrate <=> Isocitrate. Citrate <=> cis-Aconitate + H2O (R01325, EC 4.2.1.3). Catalysed by aconitate hydratase: acnA (BJP65_01220). Then: Isocitrate <=> cis-Aconitate + H2O (R01900, EC 4.2.1.3). Catalysed by aconitate hydratase: acnA. Alternatively: Citrate <=> Isocitrate (R01324, EC 4.2.1.3). Catalysed by aconitate hydratase: acnA.
Step 3: Isocitrate => 2-Oxoglutarate. Isocitrate + NADP+ <=> Oxalosuccinate + NADPH + H+ (R01899, EC 1.1.1.42). Catalysed by isocitrate dehydrogenase: BJP65_05240. Then: Oxalosuccinate <=> 2-Oxoglutarate + CO2 (R00268, EC 1.1.1.42). Catalysed by isocitrate dehydrogenase: BJP65_05240. Alternatively: Isocitrate + NADP+ <=> 2-Oxoglutarate + CO2 + NADPH + H+ (R00267, EC 1.1.1.42). Catalysed by isocitrate dehydrogenase: BJP65_05240.
Step 4: 2-Oxoglutarate + Enzyme N6-(lipoyl)lysine => [Dihydrolipoyllysine-residue succinyltransferase] S-succinyldihydrolipoyllysine. 2-Oxoglutarate + Thiamin diphosphate <=> 3-Carboxy-1-hydroxypropyl-ThPP + CO2 (R00621, EC 1.2.4.2). Catalysed by multifunctional 2-oxoglutarate metabolism enzyme: kgd (BJP65_04395). Then: 3-Carboxy-1-hydroxypropyl-ThPP + Enzyme N6-(lipoyl)lysine <=> [Dihydrolipoyllysine-residue succinyltransferase] S-succinyldihydrolipoyllysine + Thiamin diphosphate (R03316, EC 1.2.4.2). Catalysed by multifunctional 2-oxoglutarate metabolism enzyme: kgd. Alternatively: 2-Oxoglutarate + Enzyme N6-(lipoyl)lysine <=> [Dihydrolipoyllysine-residue succinyltransferase] S-succinyldihydrolipoyllysine + CO2 (R01700, EC 1.2.4.2). Catalysed by multifunctional 2-oxoglutarate metabolism enzyme: kgd.
Step 5: [Dihydrolipoyllysine-residue succinyltransferase] S-succinyldihydrolipoyllysine <=> Succinyl-CoA + Enzyme N6-(dihydrolipoyl)lysine. Succinyl-CoA + Enzyme N6-(dihydrolipoyl)lysine <=> CoA + [Dihydrolipoyllysine-residue succinyltransferase] S-succinyldihydrolipoyllysine (R02570, EC 2.3.1.61). Catalysed by multifunctional 2-oxoglutarate metabolism enzyme: kgd.
Step 6: Enzyme N6-(dihydrolipoyl)lysine <=> Enzyme N6-(lipoyl)lysine. Enzyme N6-(dihydrolipoyl)lysine + NAD+ <=> Enzyme N6-(lipoyl)lysine + NADH + H+ (R07618, EC 1.8.1.4). Catalysed by dihydrolipoyl dehydrogenase: BJP65_01130, BJP65_02840.
Step 7: Succinyl-CoA <=> Succinate. ATP + Succinate + CoA <=> ADP + Orthophosphate + Succinyl-CoA (R00405, EC 6.2.1.5). Catalysed by succinyl-CoA synthetase alpha subunit: BJP65_05350; succinyl-CoA synthetase beta subunit: BJP65_05355.
Step 8: Succinate <=> Fumarate. Quinone + Succinate <=> Hydroquinone + Fumarate (R02164, EC 1.3.5.1). Catalysed by succinate dehydrogenase flavoprotein subunit: BJP65_04950; succinate dehydrogenase iron-sulfur subunit: BJP65_04955; succinate dehydrogenase cytochrome b subunit: BJP65_04940; succinate dehydrogenase membrane anchor subunit: BJP65_04945.
Step 9: Fumarate <=> (S)-Malate. (S)-Malate <=> Fumarate + H2O (R01082, EC 4.2.1.2). Catalysed by fumarate hydratase, class II: aspA (BJP65_15170).
Step 10: (S)-Malate => Oxaloacetate. (S)-Malate + Quinone <=> Oxaloacetate + Hydroquinone (R00361, EC 1.1.5.4). Catalysed by malate dehydrogenase (quinone): BJP65_13560.

Reaction sequence 2
Step 1: Pyruvate + Thiamin diphosphate => 2-(alpha-Hydroxyethyl)thiamine diphosphate. Pyruvate + Thiamin diphosphate <=> 2-(alpha-Hydroxyethyl)thiamine diphosphate + CO2 (R00014, EC 1.2.4.1). Catalysed by pyruvate dehydrogenase E1 component: BJP65_01025.
Step 2: 2-(alpha-Hydroxyethyl)thiamine diphosphate + Enzyme N6-(lipoyl)lysine <=> [Dihydrolipoyllysine-residue acetyltransferase] S-acetyldihydrolipoyllysine + Thiamin diphosphate (R03270, EC 1.2.4.1). Catalysed by pyruvate dehydrogenase E1 component: BJP65_01025.
Step 3: [Dihydrolipoyllysine-residue acetyltransferase] S-acetyldihydrolipoyllysine <=> Acetyl-CoA + Enzyme N6-(dihydrolipoyl)lysine. Acetyl-CoA + Enzyme N6-(dihydrolipoyl)lysine <=> CoA + [Dihydrolipoyllysine-residue acetyltransferase] S-acetyldihydrolipoyllysine (R02569, EC 2.3.1.12). Catalysed by pyruvate dehydrogenase E2 component (dihydrolipoyllysine-residue acetyltransferase): BJP65_01125.
- Alternative to steps 1-3: Pyruvate => Acetyl-CoA. Pyruvate + CoA + NAD+ <=> Acetyl-CoA + CO2 + NADH + H+ (R00209, EC 1.2.1.104). Catalysed by pyruvate dehydrogenase E1 component: BJP65_01025; dihydrolipoyl dehydrogenase: BJP65_01130, BJP65_02840; pyruvate dehydrogenase E2 component (dihydrolipoyllysine-residue acetyltransferase): BJP65_01125.
Step 4: Enzyme N6-(dihydrolipoyl)lysine <=> Enzyme N6-(lipoyl)lysine. Reaction R07618 (BJP65_01130, BJP65_02840), as in step 6 of reaction sequence 1.

Further reactions
- Oxaloacetate => Phosphoenolpyruvate. GTP + Oxaloacetate <=> GDP + Phosphoenolpyruvate + CO2 (R00431, EC 4.1.1.32). Catalysed by phosphoenolpyruvate carboxykinase (GTP): BJP65_05015.
- Oxaloacetate => Phosphoenolpyruvate. ITP + Oxaloacetate <=> IDP + Phosphoenolpyruvate + CO2 (R00726, EC 4.1.1.32). Catalysed by phosphoenolpyruvate carboxykinase (GTP): BJP65_05015.
- Pyruvate => Oxaloacetate. ATP + Pyruvate + HCO3- <=> ADP + Orthophosphate + Oxaloacetate (R00344, EC 6.4.1.1). Catalysed by pyruvate carboxylase: BJP65_02810.

Name of this pathway: Citrate cycle (TCA cycle) - Microbacterium sp. BH-3-3-3
KEGG pathway mih00020
Class: Metabolism > Carbohydrate metabolism

Modules complete in this genome
- Citrate cycle, first carbon oxidation, oxaloacetate => 2-oxoglutarate (M00010)
- Citrate cycle, second carbon oxidation, 2-oxoglutarate => oxaloacetate (M00011)
- Gluconeogenesis, oxaloacetate => fructose-6P (M00003)
- Citrate cycle (TCA cycle, Krebs cycle) (M00009)
- Pyruvate oxidation, pyruvate => acetyl-CoA (M00307)
- Methylcitrate cycle (M00982)
